Transport, Outer Membrane in Lactobacillus gasseri ATCC 33323 JCM 1131
Subsystem of EMBL GEMs Lactobacillus gasseri ATCC 33323 JCM 1131, a genome-scale metabolic model of Lactobacillus gasseri ATCC 33323 JCM 1131. It holds 4 reactions and 1 gene.
The model file names no subsystems; reactions are grouped by the subsystem or pathway that their identifiers have in BiGG, VMH, KEGG or MetaCyc, so a group may be only a fragment of its pathway.

reaction | equation | compartment | EC | gene rule | PMID
3OXOADPt LPAREN ex RPAREN | 3-Oxoadipate [extracellular space] <-> 3-Oxoadipate [periplasm] | several | - | - | -
4-hydroxyphenylacetate transport via diffusion (extracellular to periplasm) | 4-Hydroxyphenylacetate [extracellular space] <-> 4-Hydroxyphenylacetate [periplasm] | several | - | LGAS_RS00795 [WP_003647931_1] | -
Salmochelin S4 Fe III transport via ton system extracellular | H+ [periplasm] + Salmochelin-S4-Fe-III [extracellular space] -> H+ [cytosol] + Salmochelin-S4-Fe-III [periplasm] | several | - | - | -
Uridine transport via diffusion (extracellular to periplasm) | Uridine [extracellular space] <-> Uridine [periplasm] | several | - | - | -